. (ModelSEED/MicrobiomeNotebooks): genome-scale metabolic model of Alistipes senegalensis JC50
File Alistipes-senegalensis-JC50-DSM-25460-MAF-2 in the GitHub repository ModelSEED/MicrobiomeNotebooks.

The model has 1110 reactions, 1079 metabolites and 710 genes. Metabolites by compartment: cytosol 1009, extracellular 70.
The model file names no subsystems; reactions are grouped by the subsystem or pathway that their identifiers have in BiGG, VMH, KEGG or MetaCyc, so a group may be only a fragment of its pathway.

Subsystems (reactions, genes):
- Reactions with no subsystem: 284, 212
- Transport: 81, 78
- Exchange and demand reactions: 72, 0
- Purine metabolism: 58, 42
- Pyrimidine metabolism: 53, 29
- Fatty acid biosynthesis: 37, 11
- Arginine and proline metabolism: 21, 18
- Galactose metabolism: 21, 39
- Pentose and glucuronate interconversions: 19, 18
- Phenylalanine, tyrosine and tryptophan biosynthesis: 19, 18
- Glycine, serine and threonine metabolism: 18, 22
- Terpenoid backbone biosynthesis: 16, 7
- Folate biosynthesis: 15, 11
- Glycolysis / Gluconeogenesis: 15, 24
- Lysine biosynthesis: 15, 12
- Alanine, aspartate and glutamate metabolism: 14, 25
- Nicotinate and nicotinamide metabolism: 14, 12
- Lipopolysaccharide biosynthesis: 14, 13
- Valine, leucine and isoleucine biosynthesis: 14, 9
- Pantothenate and CoA biosynthesis: 13, 8
- Cysteine and methionine metabolism: 12, 12
- Fructose and mannose metabolism: 12, 10
- Porphyrin and chlorophyll metabolism: 12, 8
- Methane metabolism: 11, 5
- Histidine metabolism: 11, 10
- Amino sugar and nucleotide sugar metabolism: 11, 13
- Pentose phosphate pathway: 11, 11
- Pyruvate metabolism: 11, 10
- Riboflavin metabolism: 10, 8
- Fatty Acid Degradation: 10, 3
- One carbon pool by folate: 9, 7
- Glycerophospholipid metabolism: 9, 5
- Starch and sucrose metabolism: 8, 33
- Propanoate metabolism: 8, 8
- Streptomycin biosynthesis: 7, 12
- Vitamin B6 metabolism: 7, 6
- biotin biosynthesis I: 7, 6
- Peptidoglycan biosynthesis: 6, 5
- Lysine degradation: 6, 3
- methanofuran biosynthesis: 6, 0
- Citrate cycle (TCA cycle): 5, 11
- Valine, leucine and isoleucine degradation: 5, 5
- Glyoxylate and dicarboxylate metabolism: 5, 4
- Benzoate degradation: 5, 2
- Biotin metabolism: 4, 2
- Butanoate metabolism: 4, 6
- Glycerolipid metabolism: 4, 4
- archaetidylserine and archaetidylethanolamine biosynthesis: 4, 0
- superpathway of chorismate metabolism: 3, 3
- D-Glutamine and D-glutamate metabolism: 3, 3
- Sulfur metabolism: 3, 5
- beta-Alanine metabolism: 3, 4
- Inositol phosphate metabolism: 2, 1
- Phenylalanine metabolism: 2, 6
- Carbon fixation in photosynthetic organisms: 2, 3
- Ubiquinone and other terpenoid-quinone biosynthesis: 2, 6
- Nitrogen metabolism: 2, 1
- Tyrosine metabolism: 2, 1
- D-Alanine metabolism: 2, 2
- Thiamine metabolism: 2, 4
- long-chain fatty acid activation: 2, 3
- coenzyme M biosynthesis I: 2, 0
- archaetidylinositol biosynthesis: 2, 0
- methylglyoxal degradation VI: 1, 1
- superpathway of (Kdo)2-lipid A biosynthesis: 1, 1
- D-arabinose degradation II: 1, 2
- Taurine and hypotaurine metabolism: 1, 1
- 2-deoxy-D-glucose 6-phosphate degradation: 1, 1
- Steroid hormone biosynthesis: 1, 16
- L-lysine biosynthesis I: 1, 1
- glycerol degradation I: 1, 1
- superoxide radicals degradation: 1, 2
- choline-O-sulfate degradation: 1, 4
- rubber biosynthesis: 1, 1
- Glutathione metabolism: 1, 3
- superpathway of methylglyoxal degradation: 1, 1
- vancomycin resistance I: 1, 1
- enterobacterial common antigen biosynthesis: 1, 3
- aerobic respiration I (cytochrome c): 1, 3
- Carbon fixation pathways in prokaryotes: 1, 2
- trehalose biosynthesis I: 1, 1
- Aminobenzoate degradation: 1, 1
- superpathway of histidine, purine, and pyrimidine biosynthesis: 1, 2
- 9-decynoate biosynthesis: 1, 1
- sedoheptulose bisphosphate bypass: 1, 2
- superpathway of purine nucleotides de novo biosynthesis II: 1, 1
- lactate biosynthesis (archaea): 1, 1
- pyruvate fermentation to acetate and lactate I: 1, 1
- S-methyl-5'-thioadenosine degradation III: 1, 1
- superpathway of branched chain amino acid biosynthesis: 1, 1
- coenzyme B/coenzyme M regeneration III (coenzyme F420-dependent): 1, 3
- ATP biosynthesis: 1, 7
- nitrate reduction I (denitrification): 1, 2
- methylerythritol phosphate pathway I: 1, 1
- lipoate biosynthesis and incorporation III (Bacillus): 1, 1
- Entner-Doudoroff pathway III (semi-phosphorylative): 1, 2
- coenzyme M biosynthesis II: 1, 1
- thioredoxin pathway: 1, 1
- glycogen degradation I: 1, 1
- thiazole component of thiamine diphosphate biosynthesis I: 1, 1
- tetrahydromethanopterin biosynthesis: 1, 1
- phosphopantothenate biosynthesis III (archaebacteria): 1, 2
- Tryptophan metabolism: 1, 0
- aminopropanol phosphate biosynthesis II: 1, 0
- L-lysine degradation VII: 1, 0
- Synthesis and degradation of ketone bodies: 1, 0

Biomass reaction GramNegativeBiomass: 0.0332 DNA + 0.6256 Protein + 0.2202 mRNA + 0.00548423 CoM + 0.00548423 5-O-({[(2S)-1-{[(1S)-1-carboxylato-4-{[(1S)-1-carboxylato-4-{[(1S)-1,3-dicarboxylatopropyl]amino}-4-oxobutyl]amino}-4-oxobutyl]amino}-1-oxopropan-2-yl]oxy}phosphinato)-1-deoxy-1-(8-hydroxy-2,4-dioxo-2H-pyrimido[4,5-b]quinolin-3-id-10(4H)-yl)-D-ribitol + 0.00548423 Calomide + 0.00548423 HTP + 0.00548423 Tetrahydrofolate + 0.00548423 Acetyl-CoA + 0.00548423 CoA + 0.00548423 NAD + 0.00548423 NADH + 0.00548423 NADP + 0.00548423 NADPH + 0.00548423 Succinyl-CoA + 0.00548423 methanofuran b + 0.00548423 Putrescine + 0.00548423 Spermidine + 0.00548423 ACP + 0.0106068 2,3-bis-O-geranylgeranyl-sn-glycero-1-phosphoethanolamine + 0.0106068 (2S)-2,3-bis{[(3R,7R,11R)-3,7,11,15-tetramethylhexadecyl]oxy}propyl (1S,2R,3S,4S,5R,6R)-2,3,4,6-tetrahydroxy-5-(phosphonatooxy)cyclohexyl phosphate + 0.0106068 2,3-O-diphytanyl-sn-glycero-1-phospho-myo-inositol + 0.0106068 2,3-O-phytanyl-sn-glycero-1-phosphoethanolamine + 0.0106068 (2S,8S,12E,16E,20E)-2-azaniumyl-13,17,21,25-tetramethyl-5-oxido-8-{[(2E,6E,10E)-3,7,11,15-tetramethylhexadeca-2,6,10,14-tetraen-1-yl]oxy}-4,6,10-trioxa-5-phosphahexacosa-12,16,20,24-tetraen-1-oate 5-oxide + 0.0106068 (2S,8S,13R,17R,21R)-2-azaniumyl-13,17,21,25-tetramethyl-5-oxido-8-{[(3R,7R,11R)-3,7,11,15-tetramethylhexadecyl]oxy}-4,6,10-trioxa-5-phosphahexacosan-1-oate 5-oxide + 0.00432681 UDP-glucose + 0.00432681 UDP-galactose + 0.00432681 UDP-N-acetyl-D-galactosamine + 0.00432681 UDPglucuronate + 40 ATP + 40 H2O => 0.00548423 Dimethylbenzimidazole + 0.00548423 Cobinamide + 39.9945 ADP + 0.00548423 apo-ACP + 39.9945 Phosphate + 40 H+ + Biomass